Cell wall biosynthesis in Helicobacter pylori GAM120Ai
Subsystem of AGORA2 Helicobacter pylori GAM120Ai, a genome-scale metabolic model of Helicobacter pylori GAM120Ai, version 2.01. It holds 36 reactions and 26 genes.
Reactions are grouped by the subsystem they have in other AGORA2 strains.

1. R07384
   CMP + 2 H+ + Plasmenylethanolamine <-> 1-Alkenyl-2-acylglycerol + CDP-ethanolamine(1-)  (cytoplasm)
   Genes: WP_001938595.1 or HMPREF1401_RS08710

2. Ethanolamine ammonia-lyase, EC 4.3.1.7
   Ethanolamine -> Acetaldehyde + Ammonium  (cytoplasm)
   Genes: WP_001932528.1 or HMPREF1401_RS07555

3. glucosamine-1-phosphate N-acetyltransferase, EC 2.3.1.157
   Acetyl-CoA + D-Glucosamine 1-phosphate -> N-Acetyl-D-glucosamine 1-phosphate + CoA + H+  (cytoplasm)
   Genes: 1159029.3.905_5_4.peg

4. glutamine synthetase (uaaAgld), EC 6.3.1.2
   ATP + Ammonium + Undecaprenyl-diphospho-N-acetylmuramoyl-(N-acetylglucosamine)-L-alanyl-D-glutamyl-L-lysyl-D-alanyl-D-alanine -> ADP + H+ + phosphate + Undecaprenyl-diphospho-N-acetylmuramoyl-(N-acetylglucosamine)-L-alanyl-D-glutaminyl-L-lysyl-D-alanyl-D-alanine  (cytoplasm)
   Genes: HMPREF1401_RS08625

5. Hexadecanoyl(palmitoyl)-glycerol-3-phosphate O-acyltransferase
   Glycerol 3-phosphate + fa6coa,Iso-C16:0 CoA Isohexadecanoyl-CoA <-> 1-hexadecanoyl-sn-glycerol 3-phosphate + CoA  (cytoplasm)
   Genes: WP_025450640.1 or (HMPREF1401_RS08405 and HMPREF1401_RS04575)

6. phosphoglucosamine mutase, EC 5.4.2.10
   D-Glucosamine 1-phosphate <-> D-Glucosamine 6-phosphate  (cytoplasm)
   Genes: 1159029.3.1185_3.peg or 1159029.3.312_3.peg

7. Stearoyl-glycerol-3-phosphate O-acyltransferase
   Glycerol 3-phosphate + Stearoyl-CoA (n-C18:0CoA) -> 1-octadecanoyl-sn-glycerol 3-phosphate + CoA  (cytoplasm)
   Genes: WP_025450640.1 or (HMPREF1401_RS08405 and HMPREF1401_RS04575)

8. Tetradecanoyl-CoA(myristoyl)-glycerol-3-phosphate O-acyltransferase
   Glycerol 3-phosphate + Tetradecanoyl-CoA (n-C14:0CoA) <-> 1-tetradecanoyl-sn-glycerol 3-phosphate + CoA  (cytoplasm)
   Genes: WP_025450640.1 or (HMPREF1401_RS08405 and HMPREF1401_RS04575)

9. DTDP-4-Dehydrorhamnose 3, 5-Epimerase, EC 5.1.3.13
   dTDP-4-dehydro-6-deoxy-alpha-D-glucose(2-) -> dTDP-4-dehydro-6-deoxy-L-mannose(2-)  (cytoplasm)

10. myristoyl-lipoteichoic acid synthesis (n=24), linked, N-acetylglucosamine substituted, EC 2.7.8.-
   Myristoyllipoteichoic acid (n=24), linked, unsubstituted + 24 UDP-N-acetyl-alpha-D-glucosamine(2-) <-> 24 H+ + Myristoyllipoteichoic acid (n=24), linked, N-acetyl-D-glucosamine + 24 UDP  (cytoplasm)
   Genes: HMPREF1401_RS05330

11. palmitoyl-lipoteichoic acid synthesis (n=24), linked, N-acetylglucosamine substituted, EC 2.7.8.-
   Palmitoyllipoteichoic acid (n=24), linked, unsubstituted + 24 UDP-N-acetyl-alpha-D-glucosamine(2-) <-> 24 H+ + Palmitoyllipoteichoic acid (n=24), linked, N-acetyl-D-glucosamine + 24 UDP  (cytoplasm)
   Genes: HMPREF1401_RS05330

12. stearoyl-lipoteichoic acid synthesis (n=24), linked, N-acetylglucosamine substituted, EC 2.7.8.-
   Stearoyllipoteichoic acid (n=24), linked, unsubstituted + 24 UDP-N-acetyl-alpha-D-glucosamine(2-) <-> 24 H+ + Stearoyllipoteichoic acid (n=24), linked, N-acetyl-D-glucosamine + 24 UDP  (cytoplasm)
   Genes: HMPREF1401_RS05330

13. anteisopentadecanoyl-lipoteichoic acid synthesis (n=24), linked, N-acetylglucosamine substituted, EC 2.7.8.-
   Anteisopentadecanoyllipoteichoic acid (n=24), linked, unsubstituted + 24 UDP-N-acetyl-alpha-D-glucosamine(2-) <-> Anteisopentadecanoyllipoteichoic acid (n=24), linked, N-acetyl-D-glucosamine + 24 H+ + 24 UDP  (cytoplasm)
   Genes: HMPREF1401_RS05330

14. anteisoheptadecanoyl-lipoteichoic acid synthesis (n=24), linked, N-acetylglucosamine substituted, EC 2.7.8.-
   Anteisoheptadecanoyllipoteichoic acid (n=24), linked, unsubstituted + 24 UDP-N-acetyl-alpha-D-glucosamine(2-) <-> Anteisoheptadecanoyllipoteichoic acid (n=24), linked, N-acetyl-D-glucosamine + 24 H+ + 24 UDP  (cytoplasm)
   Genes: HMPREF1401_RS05330

15. isotetradecanoyl-lipoteichoic acid synthesis (n=24), linked, N-acetylglucosamine substituted, EC 2.7.8.-
   Isotetradecanoyllipoteichoic acid (n=24), linked, unsubstituted + 24 UDP-N-acetyl-alpha-D-glucosamine(2-) <-> 24 H+ + Isotetradecanoyllipoteichoic acid (n=24), linked, N-acetyl-D-glucosamine + 24 UDP  (cytoplasm)
   Genes: HMPREF1401_RS05330

16. isopentadecanoyl-lipoteichoic acid synthesis (n=24), linked, N-acetylglucosamine substituted, EC 2.7.8.-
   Isopentadecanoyllipoteichoic acid (n=24), linked, unsubstituted + 24 UDP-N-acetyl-alpha-D-glucosamine(2-) <-> 24 H+ + Isopentadecanoyllipoteichoic acid (n=24), linked, N-acetyl-D-glucosamine + 24 UDP  (cytoplasm)
   Genes: HMPREF1401_RS05330

17. isohexadecanoyl-lipoteichoic acid synthesis (n=24), linked, N-acetylglucosamine substituted, EC 2.7.8.-
   Isohexadecanoyllipoteichoic acid (n=24), linked, unsubstituted + 24 UDP-N-acetyl-alpha-D-glucosamine(2-) <-> 24 H+ + Isohexadecanoyllipoteichoic acid (n=24), linked, N-acetyl-D-glucosamine + 24 UDP  (cytoplasm)
   Genes: HMPREF1401_RS05330

18. isoheptadecanoyl-lipoteichoic acid synthesis (n=24), linked, N-acetylglucosamine substituted, EC 2.7.8.-
   Isoheptadecanoyllipoteichoic acid (n=24), linked, unsubstituted + 24 UDP-N-acetyl-alpha-D-glucosamine(2-) <-> 24 H+ + Isoheptadecanoyllipoteichoic acid (n=24), linked, N-acetyl-D-glucosamine + 24 UDP  (cytoplasm)
   Genes: HMPREF1401_RS05330

19. UDP-N-acetylenolpyruvoylglucosamine reductase, EC 1.1.1.158
   H+ + NADPH + UDP-N-acetyl-3-O-(1-carboxyvinyl)-D-glucosamine -> NADP+ + UDP-N-acetylmuramate  (cytoplasm)
   Genes: HMPREF1401_RS04190 or WP_001937895.1

20. UDP-N-acetylmuramoyl-L-alanine synthetase, EC 6.3.2.8
   L-alanine + ATP + UDP-N-acetylmuramate -> ADP + H+ + phosphate + UDP-N-acetylmuramoyl-L-alanine  (cytoplasm)
   Genes: HMPREF1401_RS08800 or WP_000897460.1

21. UDP-N-acetylmuramoyl-L-alanyl-D-glutamate synthetase, EC 6.3.2.9
   ATP + D-Glutamate + UDP-N-acetylmuramoyl-L-alanine -> ADP + H+ + phosphate + UDP-N-acetylmuramoyl-L-alanyl-D-glutamate  (cytoplasm)
   Genes: HMPREF1401_RS08705 or WP_000703504.1

22. UDP-N-acetylmuramoyl-L-alanyl-D-glutamate:L-lysine ligase
   ATP + L-lysine + UDP-N-acetylmuramoyl-L-alanyl-D-glutamate <-> ADP + H+ + phosphate + UDP-N-acetylmuramoyl-L-alanyl-alpha-D-glutamyl-L-lysine  (cytoplasm)
   Genes: WP_001938724.1 or HMPREF1401_RS09435

23. UDP-N-acetylmuramoyl-L-alanyl-D-glutamyl-meso-2,6-diaminopimelate synthetase, EC 6.3.2.13
   meso-2,6-Diaminoheptanedioate + ATP + UDP-N-acetylmuramoyl-L-alanyl-D-glutamate -> ADP + H+ + phosphate + UDP-N-acetylmuramoyl-L-alanyl-D-gamma-glutamyl-meso-2,6-diaminopimelate  (cytoplasm)
   Genes: HMPREF1401_RS04495

24. UDP-N-acetylmuramoyl-L-alanyl-D-glutamyl-meso-2,6-diaminopimeloyl-D-alanyl-D-alanine synthetase, EC 6.3.2.15
   D-Alanyl-D-alanine + ATP + UDP-N-acetylmuramoyl-L-alanyl-D-gamma-glutamyl-meso-2,6-diaminopimelate -> ADP + H+ + phosphate + UDP-N-acetylmuramoyl-L-alanyl-D-glutamyl-meso-2,6-diaminopimeloyl-D-alanyl-D-alanine  (cytoplasm)

25. phospho-N-acetylmuramoyl-pentapeptide-transferase (meso-2,6-diaminopimelate), EC 2.7.8.13
   Undecaprenyl phosphate + UDP-N-acetylmuramoyl-L-alanyl-D-glutamyl-meso-2,6-diaminopimeloyl-D-alanyl-D-alanine -> Undecaprenyl-diphospho-N-acetylmuramoyl-L-alanyl-D-glutamyl-meso-2,6-diaminopimeloyl-D-alanyl-D-alanine + UMP  (cytoplasm)
   Genes: WP_001938595.1 or HMPREF1401_RS08710

26. UDP-N-acetylglucosamine-N-acetylmuramyl-(pentapeptide)pyrophosphoryl-undecaprenol N-acetylglucosamine transferase, EC 2.4.1.227
   UDP-N-acetyl-alpha-D-glucosamine(2-) + Undecaprenyl-diphospho-N-acetylmuramoyl-L-alanyl-D-glutamyl-meso-2,6-diaminopimeloyl-D-alanyl-D-alanine -> H+ + Undecaprenyl-diphospho-N-acetylmuramoyl-(N-acetylglucosamine)-L-ala-D-glu-meso-2,6-diaminopimeloyl-D-ala-D-ala + UDP  (cytoplasm)
   Genes: WP_025452627.1 or HMPREF1401_RS09860

27. glutamine synthetase (uaagmda), EC 6.3.1.2
   ATP + Ammonium + Undecaprenyl-diphospho-N-acetylmuramoyl-(N-acetylglucosamine)-L-ala-D-glu-meso-2,6-diaminopimeloyl-D-ala-D-ala -> ADP + H+ + phosphate + Undecaprenyl-diphospho-N-acetylmuramoyl-(N-acetylglucosamine)-L-alanyl-D-glutaminyl-meso-2,6-diaminopimeloyl-D-alanyl-D-alanine  (cytoplasm)
   Genes: HMPREF1401_RS08625

28. Peptidoglycan subunit synthesis
   Peptidoglycan polymer (n-1 subunits) + H+ + Undecaprenyl-diphospho-N-acetylmuramoyl-(N-acetylglucosamine)-L-ala-D-glu-meso-2,6-diaminopimeloyl-D-ala-D-ala -> Peptidoglycan polymer (n subunits) + CO2 + Undecaprenyl diphosphate  (cytoplasm)
   Genes: HMPREF1401_RS06185

29. undecaprenyl-diphosphatase, EC 3.6.1.27
   H2O + Undecaprenyl diphosphate -> H+ + phosphate + Undecaprenyl phosphate  (cytoplasm)

30. UDP-N-acetylglucosamine:undecaprenylphosphate N-acetylglucosamine -1-phosphate transferase, EC 2.7.8.33
   UDP-N-acetyl-alpha-D-glucosamine(2-) + Undecaprenyl phosphate -> UMP + Undecaprenyl diphospho N-acetyl-glucosamine  (cytoplasm)
   Genes: HMPREF1401_RS05330

31. phospho-N-acetylmuramoyl-pentapeptide-transferase (gamma-glutamate), EC 2.7.8.13
   UDP-N-acetylmuramoyl-L-alanyl-gamma-D-glutamyl-L-lysyl-D-alanyl-D-alanine + Undecaprenyl phosphate -> Undecaprenyl-diphospho-N-acetylmuramoyl-L-alanyl-gamma-D-glutamyl-L-lysyl-D-alanyl-D-alanine + UMP  (cytoplasm)
   Genes: WP_001938595.1 or HMPREF1401_RS08710

32. UDP-N-acetylglucosamine-N-acetylmuramyl-(pentapeptide)pyrophosphoryl-undecaprenol N-acetylglucosamine transferase, EC 2.4.1.227
   Undecaprenyl-diphospho-N-acetylmuramoyl-L-alanyl-gamma-D-glutamyl-L-lysyl-D-alanyl-D-alanine + UDP-N-acetyl-alpha-D-glucosamine(2-) -> H+ + Undecaprenyl-diphospho-N-acetylmuramoyl-(N-acetylglucosamine)-L-alanyl-gamma-D-glutamyl-L-lysyl-D-alanyl-D-alanine + UDP  (cytoplasm)
   Genes: HMPREF1401_RS09860 or WP_025452627.1

33. glutamine synthetase (uaaGgla), EC 6.3.1.2
   ATP + Ammonium + Undecaprenyl-diphospho-N-acetylmuramoyl-(N-acetylglucosamine)-L-alanyl-gamma-D-glutamyl-L-lysyl-D-alanyl-D-alanine -> ADP + H+ + phosphate + Undecaprenyl-diphospho-N-acetylmuramoyl-(N-acetylglucosamine)-L-alanyl-D-isoglutaminyl-L-lysyl-D-alanyl-D-alanine  (cytoplasm)
   Genes: HMPREF1401_RS08625

34. UDP-N-acetylmuramate:NADP+ oxidoreductase
   H+ + NADH + UDP-N-acetyl-3-O-(1-carboxyvinyl)-D-glucosamine -> NAD+ + UDP-N-acetylmuramate  (cytoplasm)
   Genes: WP_001937895.1

35. Undecaprenyl diphosphate synthase, EC 2.5.1.31
   Farnesyl diphosphate + 8 Isopentenyl diphosphate -> 8 Diphosphate + Undecaprenyl diphosphate  (cytoplasm)
   Genes: HMPREF1401_RS03925

36. URFGTT, EC 2.1.1.-
   2-Octaprenyl-6-methoxy-1,4-benzoquinone + S-Adenosyl-L-methionine -> 2-Octaprenyl-3-methyl-6-methoxy-1,4-benzoquinone + S-Adenosyl-L-homocysteine + H+  (cytoplasm)
   Genes: 1159029.3.1338_13.peg

Genes: HMPREF1401_RS05330, WP_001938724.1, HMPREF1401_RS09435, WP_001938595.1, HMPREF1401_RS08710, WP_001932528.1, HMPREF1401_RS07555, 1159029.3.905_5_4.peg, HMPREF1401_RS08625, WP_025450640.1, HMPREF1401_RS08405, HMPREF1401_RS04575, HMPREF1401_RS06185, 1159029.3.1185_3.peg, 1159029.3.312_3.peg, HMPREF1401_RS04495, HMPREF1401_RS09860, WP_025452627.1, HMPREF1401_RS08705, WP_000703504.1, HMPREF1401_RS08800, WP_000897460.1, HMPREF1401_RS04190, WP_001937895.1, HMPREF1401_RS03925, 1159029.3.1338_13.peg